One subsystem of bin21_SPAdes_re-assembly_contigs.fa_assembly.RAST.mdl (vicru93/Community-scale-metabolic-modelling-in-AD), a genome-scale metabolic model of an organism or community that the file does not name: 16 reactions and 39 genes.
The model file names no subsystems; reactions are grouped by the subsystem or pathway that their identifiers have in BiGG, VMH, KEGG or MetaCyc, so a group may be only a fragment of its pathway.

reaction | equation | compartment | EC | gene rule | PMID
D-glucosamine transport via PEP:Pyr PTS | Phosphoenolpyruvate [cytosol] + GLUM [extracellular space] <-> Pyruvate [cytosol] + D-Glucosamine phosphate [cytosol] | several | - | bin21_SPAdes_re-assembly_contigs.fa_assembly.RAST.CDS.1025 and bin21_SPAdes_re-assembly_contigs.fa_assembly.RAST.CDS.1026_mRNA and bin21_SPAdes_re-assembly_contigs.fa_assembly.RAST.CDS.1025_mRNA and bin21_SPAdes_re-assembly_contigs.fa_assembly.RAST.CDS.1026 | -
D-fructose transport via PEP:Pyr PTS | Phosphoenolpyruvate [cytosol] + D-Fructose [extracellular space] <-> Pyruvate [cytosol] + D-fructose-1-phosphate [cytosol] | several | - | bin21_SPAdes_re-assembly_contigs.fa_assembly.RAST.CDS.1025 and bin21_SPAdes_re-assembly_contigs.fa_assembly.RAST.CDS.1026_mRNA and bin21_SPAdes_re-assembly_contigs.fa_assembly.RAST.CDS.1025_mRNA and bin21_SPAdes_re-assembly_contigs.fa_assembly.RAST.CDS.1026 | -
mannitol transport via PEP:Pyr PTS | Phosphoenolpyruvate [cytosol] + D-Mannitol [extracellular space] <-> Pyruvate [cytosol] + D-mannitol-1-phosphate [cytosol] | several | - | bin21_SPAdes_re-assembly_contigs.fa_assembly.RAST.CDS.1025 and bin21_SPAdes_re-assembly_contigs.fa_assembly.RAST.CDS.1533 and bin21_SPAdes_re-assembly_contigs.fa_assembly.RAST.CDS.1025_mRNA and bin21_SPAdes_re-assembly_contigs.fa_assembly.RAST.CDS.1026 and bin21_SPAdes_re-assembly_contigs.fa_assembly.RAST.CDS.1026_mRNA | -
maltose transport via PEP:Pyr PTS | Phosphoenolpyruvate [cytosol] + Maltose [extracellular space] <-> Pyruvate [cytosol] + maltose-6-phosphate [cytosol] | several | - | bin21_SPAdes_re-assembly_contigs.fa_assembly.RAST.CDS.1025 and bin21_SPAdes_re-assembly_contigs.fa_assembly.RAST.CDS.1026_mRNA and bin21_SPAdes_re-assembly_contigs.fa_assembly.RAST.CDS.1025_mRNA and bin21_SPAdes_re-assembly_contigs.fa_assembly.RAST.CDS.1026 | -
sucrose transport via PEP:Pyr PTS | Phosphoenolpyruvate [cytosol] + Sucrose [extracellular space] <-> Pyruvate [cytosol] + 6-Phosphosucrose [cytosol] | several | - | bin21_SPAdes_re-assembly_contigs.fa_assembly.RAST.CDS.1025 and bin21_SPAdes_re-assembly_contigs.fa_assembly.RAST.CDS.1026_mRNA and bin21_SPAdes_re-assembly_contigs.fa_assembly.RAST.CDS.1025_mRNA and bin21_SPAdes_re-assembly_contigs.fa_assembly.RAST.CDS.1026 | -
N-Acetyl-D-glucosamine transport via PEP:Pyr PTS | Phosphoenolpyruvate [cytosol] + N-Acetyl-D-glucosamine [extracellular space] <-> Pyruvate [cytosol] + N-Acetyl-D-glucosamine 6-phosphate [cytosol] | several | - | bin21_SPAdes_re-assembly_contigs.fa_assembly.RAST.CDS.1025 and bin21_SPAdes_re-assembly_contigs.fa_assembly.RAST.CDS.1026_mRNA and bin21_SPAdes_re-assembly_contigs.fa_assembly.RAST.CDS.1025_mRNA and bin21_SPAdes_re-assembly_contigs.fa_assembly.RAST.CDS.1026 | -
arbutin transport via PEP:Pyr PTS | Phosphoenolpyruvate [cytosol] + Ursin [extracellular space] <-> Pyruvate [cytosol] + Arbutin-6P [cytosol] | several | - | bin21_SPAdes_re-assembly_contigs.fa_assembly.RAST.CDS.1025 and bin21_SPAdes_re-assembly_contigs.fa_assembly.RAST.CDS.1026_mRNA and bin21_SPAdes_re-assembly_contigs.fa_assembly.RAST.CDS.1025_mRNA and bin21_SPAdes_re-assembly_contigs.fa_assembly.RAST.CDS.1026 | -
D-mannose transport via PEP:Pyr PTS | Phosphoenolpyruvate [cytosol] + D-Mannose [extracellular space] <-> Pyruvate [cytosol] + D-mannose-6-phosphate [cytosol] | several | - | bin21_SPAdes_re-assembly_contigs.fa_assembly.RAST.CDS.1025 and bin21_SPAdes_re-assembly_contigs.fa_assembly.RAST.CDS.1025_mRNA and bin21_SPAdes_re-assembly_contigs.fa_assembly.RAST.CDS.1735 and bin21_SPAdes_re-assembly_contigs.fa_assembly.RAST.CDS.1735_mRNA and bin21_SPAdes_re-assembly_contigs.fa_assembly.RAST.CDS.1026 and bin21_SPAdes_re-assembly_contigs.fa_assembly.RAST.CDS.1736_mRNA and bin21_SPAdes_re-assembly_contigs.fa_assembly.RAST.CDS.1026_mRNA and bin21_SPAdes_re-assembly_contigs.fa_assembly.RAST.CDS.1736 | -
nonpolar-amino-acid-transporting ATPase | H2O [cytosol] + ATP [cytosol] + L-Leucine [extracellular space] -> ADP [cytosol] + Phosphate [cytosol] + H+ [cytosol] + L-Leucine [cytosol] | several | 3.6.3.22 | bin21_SPAdes_re-assembly_contigs.fa_assembly.RAST.CDS.2015 and bin21_SPAdes_re-assembly_contigs.fa_assembly.RAST.CDS.2117 and bin21_SPAdes_re-assembly_contigs.fa_assembly.RAST.CDS.2116_mRNA and bin21_SPAdes_re-assembly_contigs.fa_assembly.RAST.CDS.1955_mRNA and bin21_SPAdes_re-assembly_contigs.fa_assembly.RAST.CDS.2116 and bin21_SPAdes_re-assembly_contigs.fa_assembly.RAST.CDS.2015_mRNA and bin21_SPAdes_re-assembly_contigs.fa_assembly.RAST.CDS.1955 and bin21_SPAdes_re-assembly_contigs.fa_assembly.RAST.CDS.2014 and bin21_SPAdes_re-assembly_contigs.fa_assembly.RAST.CDS.2014_mRNA and bin21_SPAdes_re-assembly_contigs.fa_assembly.RAST.CDS.2117_mRNA | -
oligopeptide-transporting ATPase | H2O [cytosol] + ATP [cytosol] + Cys-Gly [extracellular space] -> ADP [cytosol] + Phosphate [cytosol] + H+ [cytosol] + Cys-Gly [cytosol] | several | 3.6.3.23 | bin21_SPAdes_re-assembly_contigs.fa_assembly.RAST.CDS.587 and bin21_SPAdes_re-assembly_contigs.fa_assembly.RAST.CDS.1633_mRNA and bin21_SPAdes_re-assembly_contigs.fa_assembly.RAST.CDS.987 and bin21_SPAdes_re-assembly_contigs.fa_assembly.RAST.CDS.987_mRNA and bin21_SPAdes_re-assembly_contigs.fa_assembly.RAST.CDS.1518 and bin21_SPAdes_re-assembly_contigs.fa_assembly.RAST.CDS.1632_mRNA and bin21_SPAdes_re-assembly_contigs.fa_assembly.RAST.CDS.1633 and bin21_SPAdes_re-assembly_contigs.fa_assembly.RAST.CDS.587_mRNA and bin21_SPAdes_re-assembly_contigs.fa_assembly.RAST.CDS.1632 | -
ATP phosphohydrolase (disaccharide-importing) | H2O [cytosol] + ATP [cytosol] + Amylotriose [extracellular space] -> ADP [cytosol] + Phosphate [cytosol] + H+ [cytosol] + Amylotriose [cytosol] | several | 3.6.3.18 | bin21_SPAdes_re-assembly_contigs.fa_assembly.RAST.CDS.2006 and bin21_SPAdes_re-assembly_contigs.fa_assembly.RAST.CDS.2006_mRNA | -
thiamine transport via ABC system | H2O [cytosol] + ATP [cytosol] + Thiamin [extracellular space] -> ADP [cytosol] + Phosphate [cytosol] + H+ [cytosol] + Thiamin [cytosol] | several | 7.6.2.p | bin21_SPAdes_re-assembly_contigs.fa_assembly.RAST.CDS.902_mRNA and bin21_SPAdes_re-assembly_contigs.fa_assembly.RAST.CDS.902 and bin21_SPAdes_re-assembly_contigs.fa_assembly.RAST.CDS.901 and bin21_SPAdes_re-assembly_contigs.fa_assembly.RAST.CDS.901_mRNA | -
Adenosylcobalamin transport via ABC system (periplasm) | H2O [cytosol] + ATP [cytosol] + Calomide [extracellular space] -> ADP [cytosol] + Phosphate [cytosol] + H+ [cytosol] + Calomide [cytosol] | several | 3.6.3.33 | bin21_SPAdes_re-assembly_contigs.fa_assembly.RAST.CDS.1645 and bin21_SPAdes_re-assembly_contigs.fa_assembly.RAST.CDS.1646 and bin21_SPAdes_re-assembly_contigs.fa_assembly.RAST.CDS.449_mRNA and bin21_SPAdes_re-assembly_contigs.fa_assembly.RAST.CDS.1647 and bin21_SPAdes_re-assembly_contigs.fa_assembly.RAST.CDS.449 | -
D-alanyl-D-alanine (DalaDala) transport via ABC system (periplasm) | H2O [cytosol] + ATP [cytosol] + Ala-Ala [extracellular space] -> ADP [cytosol] + Phosphate [cytosol] + H+ [cytosol] + Ala-Ala [cytosol] | several | 3.6.3.23 | bin21_SPAdes_re-assembly_contigs.fa_assembly.RAST.CDS.1633_mRNA and bin21_SPAdes_re-assembly_contigs.fa_assembly.RAST.CDS.1518 and bin21_SPAdes_re-assembly_contigs.fa_assembly.RAST.CDS.1632_mRNA and bin21_SPAdes_re-assembly_contigs.fa_assembly.RAST.CDS.1633 and bin21_SPAdes_re-assembly_contigs.fa_assembly.RAST.CDS.1632 | -
maltohexaose transport via ABC system (periplasm) | H2O [cytosol] + ATP [cytosol] + Maltohexaose [extracellular space] -> ADP [cytosol] + Phosphate [cytosol] + H+ [cytosol] + Maltohexaose [cytosol] | several | - | bin21_SPAdes_re-assembly_contigs.fa_assembly.RAST.CDS.2006 and bin21_SPAdes_re-assembly_contigs.fa_assembly.RAST.CDS.2006_mRNA | -
H2Ot5 | H2O [extracellular space] <-> H2O [cytosol] | several | - | - | -

Genes: bin21_SPAdes_re-assembly_contigs.fa_assembly.RAST.CDS.1025, bin21_SPAdes_re-assembly_contigs.fa_assembly.RAST.CDS.1026_mRNA, bin21_SPAdes_re-assembly_contigs.fa_assembly.RAST.CDS.1025_mRNA, bin21_SPAdes_re-assembly_contigs.fa_assembly.RAST.CDS.1026, bin21_SPAdes_re-assembly_contigs.fa_assembly.RAST.CDS.2015, bin21_SPAdes_re-assembly_contigs.fa_assembly.RAST.CDS.2117, bin21_SPAdes_re-assembly_contigs.fa_assembly.RAST.CDS.2116_mRNA, bin21_SPAdes_re-assembly_contigs.fa_assembly.RAST.CDS.1955_mRNA, bin21_SPAdes_re-assembly_contigs.fa_assembly.RAST.CDS.2116, bin21_SPAdes_re-assembly_contigs.fa_assembly.RAST.CDS.2015_mRNA, bin21_SPAdes_re-assembly_contigs.fa_assembly.RAST.CDS.1955, bin21_SPAdes_re-assembly_contigs.fa_assembly.RAST.CDS.2014, bin21_SPAdes_re-assembly_contigs.fa_assembly.RAST.CDS.2014_mRNA, bin21_SPAdes_re-assembly_contigs.fa_assembly.RAST.CDS.2117_mRNA, bin21_SPAdes_re-assembly_contigs.fa_assembly.RAST.CDS.1533, bin21_SPAdes_re-assembly_contigs.fa_assembly.RAST.CDS.587, bin21_SPAdes_re-assembly_contigs.fa_assembly.RAST.CDS.1633_mRNA, bin21_SPAdes_re-assembly_contigs.fa_assembly.RAST.CDS.987, bin21_SPAdes_re-assembly_contigs.fa_assembly.RAST.CDS.987_mRNA, bin21_SPAdes_re-assembly_contigs.fa_assembly.RAST.CDS.1518, bin21_SPAdes_re-assembly_contigs.fa_assembly.RAST.CDS.1632_mRNA, bin21_SPAdes_re-assembly_contigs.fa_assembly.RAST.CDS.1633, bin21_SPAdes_re-assembly_contigs.fa_assembly.RAST.CDS.587_mRNA, bin21_SPAdes_re-assembly_contigs.fa_assembly.RAST.CDS.1632, bin21_SPAdes_re-assembly_contigs.fa_assembly.RAST.CDS.2006, bin21_SPAdes_re-assembly_contigs.fa_assembly.RAST.CDS.2006_mRNA, bin21_SPAdes_re-assembly_contigs.fa_assembly.RAST.CDS.1735, bin21_SPAdes_re-assembly_contigs.fa_assembly.RAST.CDS.1735_mRNA, bin21_SPAdes_re-assembly_contigs.fa_assembly.RAST.CDS.1736_mRNA, bin21_SPAdes_re-assembly_contigs.fa_assembly.RAST.CDS.1736, bin21_SPAdes_re-assembly_contigs.fa_assembly.RAST.CDS.902_mRNA, bin21_SPAdes_re-assembly_contigs.fa_assembly.RAST.CDS.902, bin21_SPAdes_re-assembly_contigs.fa_assembly.RAST.CDS.901, bin21_SPAdes_re-assembly_contigs.fa_assembly.RAST.CDS.901_mRNA, bin21_SPAdes_re-assembly_contigs.fa_assembly.RAST.CDS.1645, bin21_SPAdes_re-assembly_contigs.fa_assembly.RAST.CDS.1646, bin21_SPAdes_re-assembly_contigs.fa_assembly.RAST.CDS.449_mRNA, bin21_SPAdes_re-assembly_contigs.fa_assembly.RAST.CDS.1647, bin21_SPAdes_re-assembly_contigs.fa_assembly.RAST.CDS.449

Subsystem: Transport, Inner Membrane